One subsystem of AGORA2 Clostridium botulinum H04402 065, a genome-scale metabolic model of Clostridium botulinum H04402 065, version 2.01: 22 reactions and 38 genes.

reaction | equation | compartment | EC | gene rule | PMID
aldehyde dehydrogenase (aminoacetaldehyde, nad[c]) | Aminoacetaldehyde + H2O + NAD+ <=> Glycine + 2 H+ + NADH | cytosol | 1.2.1.3 | H04402_RS05835 or WP_014520300.1 | -
acetate kinase | Acetate + ATP <=> Acetyl phosphate + ADP | cytosol | 2.7.2.1 | H04402_RS12115 or WP_014521266.1 | -
phosphotransacetylase | Acetyl-CoA + phosphate <=> Acetyl phosphate + CoA | cytosol | 2.3.1.8 | H04402_RS12120 or WP_012100398.1 | -
(R)-Acetoin racemase | (R)-Acetoin <=> (S)-Acetoin | cytosol | - | WP_011986839.1 or H04402_RS12355 | -
alcohol dehydrogenase (glycerol) | D-Glyceraldehyde + H+ + NADH <=> Glycerol + NAD+ | cytosol | 1.1.1.1 | H04402_RS01885 or WP_014520535.1 or WP_014521000.1 | -
alcohol dehydrogenase (butanol) | butanol + NAD+ <=> Butanal + H+ + NADH | cytosol | 1.1.1.- | unknown gene and (H04402_RS07320 or WP_014520521.1) | -
alcohol dehydrogenase Propanal | H+ + NADH + Propanal <=> NAD+ + 1-Propanol | cytosol | - | H04402_RS07485 | -
D-Lactate dehydrogenase irreversible | 2 Ferricytochrome c + D-lactate => 2 Ferrocytochrome C + 2 H+ + Pyruvate | cytosol | 1.1.2.4, 1.1.2.5 | H04402_RS16480 or H04402_RS16475 | -
2-Hydroxyethylenedicarboxylate carboxy-lyase (pyruvate-forming) | CO2 + Pyruvate <=> enol-Oxaloacetate + H+ | cytosol | - | WP_014520346.1 | -
D-Lactate Dehydrogenase | D-lactate + NAD+ <=> H+ + NADH + Pyruvate | cytosol | 1.1.1.28 | (H04402_RS16480 or H04402_RS16475) or (H04402_RS16480 or H04402_RS16475) | -
pyruvate formate lyase | CoA + Pyruvate => Acetyl-CoA + Formate | cytosol | 2.3.1.54 | (H04402_RS16035 or H04402_RS15870 or H04402_RS10365) or (H04402_RS15875 or H04402_RS16030 or H04402_RS10360) | -
acetaldehyde dehydrogenase (acetylating) | Acetaldehyde + CoA + NAD+ <=> Acetyl-CoA + H+ + NADH | cytosol | 1.2.1.10 | WP_014520991.1 or (H04402_RS10315 or H04402_RS10370 or WP_014520998.1 or H04402_RS01885) | -
Acetyl-CoA:carbon-dioxide ligase (ADP-forming) | Acetyl-CoA + Carboxybiotin-carboxyl-carrier protein => Holocarboxylase (biotin covalent bound to Lys residue of apoC) + Malonyl-CoA | cytosol | 6.4.1.2 | H04402_RS18215 and H04402_RS18210 | -
Pyruvate-flavodoxin oxidoreductase (EC 1.2.7.-) | Acetyl-CoA + CO2 + Reduced ferredoxin <=> CoA + Oxidized ferredoxin + H+ + Pyruvate | cytosol | 1.2.7.1 | H04402_RS13810 or H04402_RS06260 | -
S lactate acetaldehyde lyase formate forming | L-lactate => Acetaldehyde + Formate | cytosol | - | H04402_RS08065 | -
D-lactate dehydrogenase | D-lactate + Ubiquinone-8 => Pyruvate + Ubiquinol-8 | cytosol | 1.1.2.4 | H04402_RS16475 or H04402_RS16480 | -
Lactoylglutathione Lyase | Reduced glutathione + methylglyoxal => (R)-S-lactoylglutathionate(1-) | cytosol | 4.4.1.5 | H04402_RS10705 | -
L-Lactate dehydrogenase, irreversible | 2 Ferricytochrome c + L-lactate => 2 Ferrocytochrome C + 2 H+ + Pyruvate | cytosol | - | WP_014520589.1 or H04402_RS07855 | -
L-Lactate dehydrogenase (ubiquinone) | L-lactate + Ubiquinone-8 => Pyruvate + Ubiquinol-8 | cytosol | 1.1.2.3 | WP_014520589.1 or H04402_RS07855 | -
L-Lactate dehydrogenase (menaquinone) | L-lactate + Menaquinone 8 => Menaquinol 8 + Pyruvate | cytosol | 1.1.2.3 | H04402_RS07855 or WP_014520589.1 | -
Malic Enzyme (NADP) | L-malate + NADP+ => CO2 + NADPH + Pyruvate | cytosol | 1.1.1.40 | H04402_RS01190 | -
Pyrophosphate:acetate phosphotransferase | Acetate + Diphosphate => Acetyl phosphate + phosphate | cytosol | - | WP_014521389.1 or H04402_RS13065 | -

Subsystem: Pyruvate metabolism